One subsystem of L_lactis_310 (DriesClose/Validation-PaRMMoSaHN), a genome-scale metabolic model of an organism or community that the file does not name: 13 reactions and 3 genes.

1. (3R)-3-Hydroxybutanoyl-[acyl-carrier-protein] hydro-lyase, EC 4.2.1.59, 4.2.1.58, 4.2.1.60, 4.2.1.61
   (R)-3-Hydroxybutanoyl-[acyl-carrier protein] → H2O + But-2-enoyl-[acyl-carrier protein]  (cytosol)
   Genes: MAHDIM_03190 or MAHDIM_04635

2. 3-hydroxyacyl-[acyl-carrier-protein] dehydratase (n-C4:0), EC 4.2.1.59, 4.2.1.58, 4.2.1.60, 4.2.1.61
   (R)-3-Hydroxyacyl-[acyl-carrier protein] ⇌ H2O + But-2-enoyl-[acyl-carrier protein]  (cytosol)
   Genes: MAHDIM_03190 or MAHDIM_04635

3. (3R)-3-Hydroxybutanoyl-[acyl-carrier-protein] hydro-lyase, EC 4.2.1.59, 4.2.1.58, 4.2.1.60, 4.2.1.61
   D-3-Hydroxyhexanoyl-[acp] ⇌ H2O + (2E)-Hexenoyl-[acp]  (cytosol)
   Genes: MAHDIM_03190 or MAHDIM_04390 or MAHDIM_04635

4. (3R)-3-Hydroxypalmitoyl-[acyl-carrier-protein] hydro-lyase, EC 4.2.1.59, 4.2.1.58, 4.2.1.60, 4.2.1.61
   R-3-hydroxypalmitoyl-acyl-carrierprotein- ⇌ H2O + (2E)-Hexadecenoyl-[acp]  (cytosol)
   Genes: MAHDIM_03190 or MAHDIM_04390 or MAHDIM_04635

5. (3R)-3-Hydroxybutanoyl-[acyl-carrier-protein] hydro-lyase, EC 4.2.1.59, 4.2.1.58, 4.2.1.60, 4.2.1.61
   (R)-3-Hydroxydecanoyl-[acyl-carrier protein] ⇌ H2O + (2E)-Decenoyl-[acp]  (cytosol)
   Genes: MAHDIM_03190 or MAHDIM_04390 or MAHDIM_04635

6. (3R)-3-Hydroxybutanoyl-[acyl-carrier-protein] hydro-lyase, EC 4.2.1.59, 4.2.1.58, 4.2.1.60, 4.2.1.61
   (R)-3-Hydroxyoctanoyl-[acyl-carrier protein] → H2O + (2E)-Octenoyl-[acp]  (cytosol)
   Genes: MAHDIM_03190 or MAHDIM_04390 or MAHDIM_04635

7. (3R)-3-Hydroxypalmitoyl-[acyl-carrier-protein] hydro-lyase, EC 4.2.1.59, 4.2.1.58, 4.2.1.60, 4.2.1.61
   HMA ⇌ H2O + (2E)-Tetradecenoyl-[acp]  (cytosol)
   Genes: MAHDIM_03190 or MAHDIM_04390 or MAHDIM_04635

8. (3R)-3-Hydroxypalmitoyl-[acyl-carrier protein] hydro-lyase, EC 4.2.1.59, 4.2.1.58, 4.2.1.60, 4.2.1.61
   R-3-hydroxypalmitoyl-acyl-carrierprotein- ⇌ H2O + 2-Hexadecenoyl-[acyl-carrier protein]  (cytosol)
   Genes: MAHDIM_03190 or MAHDIM_04635

9. 3-hydroxyacyl-[acyl-carrier-protein] dehydratase (n-C12:1), EC 4.2.1.59, 4.2.1.58, 4.2.1.60, 4.2.1.61
   (R)-3-hydroxy-cis-dodec-5-enoyl-[acyl-carrier protein] → H2O + trans-3-cis-5-dodecenoyl-[acyl-carrier protein]  (cytosol)
   Genes: MAHDIM_03190 or MAHDIM_04635

10. 3-hydroxyacyl-[acyl-carrier-protein] dehydratase (n-C14:1), EC 4.2.1.59, 4.2.1.58, 4.2.1.60, 4.2.1.61
   (R)-3-hydroxy-cis-myristol-7-eoyl-[acyl-carrier protein] → H2O + trans-3-cis-7-myristoleoyl-[acyl-carrier protein]  (cytosol)
   Genes: MAHDIM_03190 or MAHDIM_04635

11. 3-hydroxyacyl-[acyl-carrier-protein] dehydratase (n-C16:1), EC 4.2.1.59, 4.2.1.58, 4.2.1.60, 4.2.1.61
   (R)-3-hydroxy-cis-palm-9-eoyl-[acyl-carrier protein] → H2O + trans-3-cis-9-palmitoleoyl-[acyl-carrier protein]  (cytosol)
   Genes: MAHDIM_03190 or MAHDIM_04635

12. 3-hydroxyacyl-[acyl-carrier-protein] dehydratase (n-C18:0), EC 4.2.1.59, 4.2.1.58, 4.2.1.60, 4.2.1.61
   R-3-Hydroxyoctadecanoyl-acyl-carrierprotein- → H2O + trans-octadec-2-enoyl-[acyl-carrier protein]  (cytosol)
   Genes: MAHDIM_03190 or MAHDIM_04635

13. 3-hydroxyacyl-[acyl-carrier-protein] dehydratase (n-C18:1), EC 4.2.1.59, 4.2.1.58, 4.2.1.60, 4.2.1.61
   (R)-3-hydroxy-cis-vacc-11-enoyl-[acyl-carrier protein] → H2O + trans-3-cis-11-vacceoyl-[acyl-carrier protein]  (cytosol)
   Genes: MAHDIM_03190 or MAHDIM_04635

Subsystem: PWY-8427